Respiration in Klebsiella pneumoniae subsp pneumoniae KPNIH10
Subsystem of AGORA2 Klebsiella pneumoniae subsp pneumoniae KPNIH10, a genome-scale metabolic model of Klebsiella pneumoniae subsp pneumoniae KPNIH10, version 2.01. It holds 32 reactions and 19 genes.
Reactions are grouped by the subsystem they have in other AGORA2 strains.

reaction | equation | compartment | EC | gene rule | PMID
ATPS4pp: ATP synthase (four protons for one ATP), periplasmatic | ADP [cytoplasm] + 4 H+ [periplasm] + phosphate [cytoplasm] => ATP [cytoplasm] + H2O [cytoplasm] + 3 H+ [cytoplasm] | several | - | - | -
CYTBDpp: cytochrome oxidase bd (ubiquinol-8: 2 protons), periplasmatic | 2 H+ [cytoplasm] + 0.5 O2 [cytoplasm] + Ubiquinol-8 [cytoplasm] => H2O [cytoplasm] + 2 H+ [periplasm] + Ubiquinone-8 [cytoplasm] | several | - | - | -
FDH2pp: formate dehydrogenase (quinone-8: 2 protons), periplasmatic | Formate [cytoplasm] + 3 H+ [cytoplasm] + Ubiquinone-8 [cytoplasm] => CO2 [cytoplasm] + 2 H+ [periplasm] + Ubiquinol-8 [cytoplasm] | several | - | - | -
FDMO: FMNH2-dependent monooxygenase | Reduced FMN + Isethionic acid + O2 => FMN + glycolaldehyde + H2O + H+ + Sulfite | cytoplasm | 1.14.14.5 | KPNIH10_RS21735 or KPNIH10_RS09595 or WP_002915347.1 or KPNIH10_RS15760 or WP_002898293.1 or WP_004151832.1 | -
FDMO2: FMNH2-dependent monooxygenase (methanesulfonate) | Reduced FMN + methanesulfonate + O2 => formaldehyde + FMN + H2O + H+ + Sulfite | cytoplasm | 1.14.14.34, 1.14.14.5, 1.14.14. | KPNIH10_RS09595 or WP_002915347.1 or KPNIH10_RS15760 or KPNIH10_RS21735 or WP_004151832.1 or WP_002898293.1 | -
FDMO3: FMNH2-dependent monooxygenase (ethanesulfonate) | ethanesulfonate + Reduced FMN + O2 => Acetaldehyde + FMN + H2O + H+ + Sulfite | cytoplasm | - | WP_004151832.1 or WP_002898293.1 or KPNIH10_RS21735 or KPNIH10_RS09595 or WP_002915347.1 or KPNIH10_RS15760 | -
FDMO4: FMNH2-dependent monooxygenase (butanesulfonate) | butanesulfonate + Reduced FMN + O2 => Butanal + FMN + H2O + H+ + Sulfite | cytoplasm | 1.14.14.5 | KPNIH10_RS15760 or WP_002915347.1 or KPNIH10_RS09595 or KPNIH10_RS21735 or WP_002898293.1 or WP_004151832.1 | -
FDMO5: FMN-dependent monooxygenase (hexanesulfonate) | Reduced FMN + hexanesulfonate + O2 => FMN + H2O + H+ + hexanal + Sulfite | cytoplasm | - | WP_004151832.1 or WP_002898293.1 or KPNIH10_RS21735 or KPNIH10_RS15760 or WP_002915347.1 or KPNIH10_RS09595 | -
FDMO6: FMNH2-dependent monooxygenase (sulfoacetate) | Reduced FMN + O2 + sulfoacetate => FMN + glyoxylate + H2O + H+ + Sulfite | cytoplasm | - | WP_002898293.1 or WP_004151832.1 or KPNIH10_RS09595 or WP_002915347.1 or KPNIH10_RS15760 or KPNIH10_RS21735 | -
FE2DH: Fe2 NAD oxidoreductase | 2 Fe2+ + H+ + NAD+ <=> 2 Fe3+ + NADH | cytoplasm | - | KPNIH10_RS08690 | -
FLVRx: flavin reductase (NAD) | H+ + NADH + Riboflavin => NAD+ + Reduced riboflavin | cytoplasm | 1.5.1.36, 1.5.1.41 | KPNIH10_RS06420 | -
FRDO: frdo | Reduced ferredoxin + NADP+ => Oxidized ferredoxin + H+ + NADPH | cytoplasm | 1.18.1.2 | WP_002898475.1 or WP_002922904.1 or KPNIH10_RS26520 | -
HYD1pp: hydrogenase (ubiquinone-8: 2 protons), periplasmatic | Hydrogen [cytoplasm] + 2 H+ [cytoplasm] + Ubiquinone-8 [cytoplasm] => 2 H+ [periplasm] + Ubiquinol-8 [cytoplasm] | several | - | - | -
NADH5: NADH dehydrogenase (ubiquinone-8 ) | H+ + NADH + Ubiquinone-8 => NAD+ + Ubiquinol-8 | cytoplasm | 1.6.5.3 | WP_002900778.1 or KPNIH10_RS10250 | -
NADH6pp: NADH dehydrogenase (ubiquinone-8 & 3.5 protons), periplasmatic | 4.5 H+ [cytoplasm] + NADH [cytoplasm] + Ubiquinone-8 [cytoplasm] => 3.5 H+ [periplasm] + NAD+ [cytoplasm] + Ubiquinol-8 [cytoplasm] | several | - | - | -
NO3R1pp: Nitrate reductase (Ubiquinol-8), periplasmatic | 2 H+ [cytoplasm] + Nitrate [cytoplasm] + Ubiquinol-8 [cytoplasm] => H2O [cytoplasm] + 2 H+ [periplasm] + Nitrite [cytoplasm] + Ubiquinone-8 [cytoplasm] | several | - | - | -
NTRIR2x: nitrite Reductase (NADH) | 5 H+ + 3 NADH + Nitrite => 2 H2O + 3 NAD+ + Ammonium | cytoplasm | 1.7.1.15 | 1094170.3.2043_50.peg or 1094170.3.2721_49_52.peg or 1094170.3.2721_49_52.peg | -
NTRIR2y: Nitrite reductase (NADP) | 5 H+ + 3 NADPH + Nitrite => 2 H2O + 3 NADP+ + Ammonium | cytoplasm | 1.7.1.4 | 1094170.3.2043_50.peg or 1094170.3.2721_49_52.peg or 1094170.3.2721_49_52.peg | -
SNG3PQOR: sn-glycerol 3-phosphate:quinone oxidoreductase | Glycerol 3-phosphate + Chinone <=> Dihydroxyacetone phosphate + Hydroquinone | cytoplasm | - | WP_002920554.1 | -
CYOmqpp: Cytochrome oxidase, proton pump (Menaquinol), periplasmatic | 4 H+ [cytoplasm] + Menaquinol 8 [cytoplasm] + 0.5 O2 [cytoplasm] => H2O [cytoplasm] + 4 H+ [periplasm] + Menaquinone 8 [cytoplasm] | several | - | - | -
NADH10: NADH dehydrogenase (menaquinone-8 & 0 protons) | H+ + Menaquinone 8 + NADH => Menaquinol 8 + NAD+ | cytoplasm | 1.6.5.3 | KPNIH10_RS10250 or WP_002900778.1 | -
CYTBD2pp: cytochrome oxidase bd (menaquinol-8: 2 protons), periplasmatic | 2 H+ [cytoplasm] + Menaquinol 8 [cytoplasm] + 0.5 O2 [cytoplasm] => H2O [cytoplasm] + 2 H+ [periplasm] + Menaquinone 8 [cytoplasm] | several | - | - | -
NADH7pp: NADH dehydrogenase (menaquinone-8 & 2 protons), periplasmatic | 3 H+ [cytoplasm] + Menaquinone 8 [cytoplasm] + NADH [cytoplasm] => 2 H+ [periplasm] + Menaquinol 8 [cytoplasm] + NAD+ [cytoplasm] | several | - | - | -
DMSOR1: Dimethyl sulfoxide reductase (Menaquinol 8) | Dimethyl sulfoxide + Menaquinol 8 => Dimethyl sulfide + H2O + Menaquinone 8 | cytoplasm | 1.8.5.3 | KPNIH10_RS09380 and unknown gene and (KPNIH10_RS09395 or KPNIH10_RS09390) | -
DMSORmqpp: Dimethyl sulfoxide reductase (Menaquinol), periplasmatic | Dimethyl sulfoxide [periplasm] + Menaquinol 8 [cytoplasm] => Dimethyl sulfide [periplasm] + H2O [periplasm] + Menaquinone 8 [cytoplasm] | several | - | - | -
NO3R2pp: Nitrate reductase (Menaquinol-8), periplasmatic | 2 H+ [cytoplasm] + Menaquinol 8 [cytoplasm] + Nitrate [cytoplasm] => H2O [cytoplasm] + 2 H+ [periplasm] + Menaquinone 8 [cytoplasm] + Nitrite [cytoplasm] | several | - | - | -
TMAOR1: Trimethylamine N-oxide reductase (menaquinol 8) | H+ + Menaquinol 8 + Trimethylamine N-oxide => H2O + Menaquinone 8 + trimethylamine | cytoplasm | 1.6.6.9 | unknown gene and KPNIH10_RS09380 and (KPNIH10_RS09390 or KPNIH10_RS09395) | -
DMSOR2: Dimethyl sulfoxide reductase (Demethylmenaquinol 8) | 2-Demethylmenaquinol 8 + Dimethyl sulfoxide => 2-Demethylmenaquinone 8 + Dimethyl sulfide + H2O | cytoplasm | 1.8.5.3 | (KPNIH10_RS09390 or KPNIH10_RS09395) and KPNIH10_RS09380 and unknown gene | -
NADH8pp: NADH dehydrogenase (demethylmenaquinone-8 & 2.8 protons), periplasmatic | 2-Demethylmenaquinone 8 [cytoplasm] + 3.8 H+ [cytoplasm] + NADH [cytoplasm] => 2-Demethylmenaquinol 8 [cytoplasm] + 2.8 H+ [periplasm] + NAD+ [cytoplasm] | several | - | - | -
DMSORdmqpp: Dimethyl sulfoxide reductase (2-demethylmenaquinone), periplasmatic | 2-Demethylmenaquinol 8 [cytoplasm] + Dimethyl sulfoxide [periplasm] => 2-Demethylmenaquinone 8 [cytoplasm] + Dimethyl sulfide [periplasm] + H2O [periplasm] | several | - | - | -
NADH9: NADH dehydrogenase (demethylmenaquinone-8 & 0 protons) | 2-Demethylmenaquinone 8 + H+ + NADH => 2-Demethylmenaquinol 8 + NAD+ | cytoplasm | 1.6.5.3 | WP_002900778.1 or KPNIH10_RS10250 | -
TMAOR2: Trimethylamine N-oxide reductase (demethylmenaquinol 8) | 2-Demethylmenaquinol 8 + H+ + Trimethylamine N-oxide => 2-Demethylmenaquinone 8 + H2O + trimethylamine | cytoplasm | 1.6.6.9 | unknown gene and KPNIH10_RS09380 and (KPNIH10_RS09390 or KPNIH10_RS09395) | -

Genes: KPNIH10_RS09380, KPNIH10_RS09395, KPNIH10_RS09390, KPNIH10_RS21735, KPNIH10_RS09595, WP_002915347.1, KPNIH10_RS15760, WP_002898293.1, WP_004151832.1, KPNIH10_RS08690, KPNIH10_RS06420, WP_002898475.1, WP_002922904.1, KPNIH10_RS26520, KPNIH10_RS10250, WP_002900778.1, 1094170.3.2043_50.peg, 1094170.3.2721_49_52.peg, WP_002920554.1